m9-EX_glc_e:3.72-EX_glcn_e:3.72Context_Model (extrevaro/e-merlin): Alternate Carbon and Nitrogen source, Amines and Polyamines Metabolism
Organism: Pseudomonas putida KT2440
19 reactions and 28 genes.
The model file names no subsystems; reactions are grouped by the subsystem or pathway that their identifiers have in BiGG, VMH, KEGG or MetaCyc, so a group may be only a fragment of its pathway.

- N Carbamoylsarcosine + 2 H+ + H2O -> CO2 + Ammonium + Sarcosine C3H7NO2 in the cytosol. N carbamoylsarcosine amidohydrolase, encoded by PP_3941.
- Creatine cytosol + H2O -> Sarcosine C3H7NO2 + Urea CH4N2O in the cytosol. Creatinase, encoded by PP_3667.
- L-Carnitine + NAD+ -> 3 dehydrocarnitine + H+ + NADH in the cytosol. Carnitine 3 dehydrogenase, encoded by PP_0302.
- Creatinine + H+ + H2O -> N Methylhydantoin + Ammonium in the cytosol. Creatinine iminohydrolase, encoded by PP_3189.
- CoA + 3 dehydrocarnitine coenzyme A <-> Acetyl-CoA + Glycine betaine coenzyme A in the cytosol. Glycine betaine CoA C acetyltransferase, encoded by PP_0303 or PP_2051 or PP_4636.
- Glycine betaine coenzyme A + H2O -> CoA + Glycine betaine + H+ in the cytosol. Glycine betaine CoA thioesterase, encoded by PP_0301.
- Putrescine + Pyruvate -> 4-Aminobutanal + L-Alanine in the cytosol. Putrescine Transaminase  pyruvate, encoded by PP_2180 or PP_5182.
- Betaine aldehyde + H2O + NADP+ -> Glycine betaine + 2 H+ + NADPH in the cytosol. Betaine-aldehyde dehydrogenase (EC 1.2.1.8), encoded by PP_5063.
- Gamma glutamyl gamma delta Aminovalerate acid + H2O -> 5-Aminopentanoate + L-Glutamate in the cytosol. Gamma glutamyl delta amino valeric acid hydrolase, encoded by PP_1842 or PP_2179 or PP_3598 or PP_5298.
- 1,5-Diaminopentane + ATP C10H12N5O13P3 + L-Glutamate -> ADP C10H12N5O10P2 + Gamma glutamyl cadaverine synthase + H+ + Phosphate in the cytosol. Gamma glutamyl cadaverine synthase, encoded by PP_2178 or PP_3148 or PP_4399 or PP_4547 or PP_5183 or PP_5184 or PP_5299.
- Gamma glutamyl cadaverine synthase + H2O + O2 -> Gamma glutamyl delta Aminopentanal + Hydrogen peroxide + Ammonium in the cytosol. Gamma glutamyl cadaverine oxidase, encoded by PP_2448 or PP_3146 or PP_4020 or PP_4548 or PP_5273.
- Gamma glutamyl delta Aminopentanal + H2O + NAD+ <-> Gamma glutamyl gamma delta Aminovalerate acid + 2 H+ + NADH in the cytosol. Gamma glutamyl delta aminovalerate dehydrogenase, encoded by PP_5278.
- 1 3 Diaminopropane C3H12N2 + ATP C10H12N5O13P3 + L-Glutamate -> ADP C10H12N5O10P2 + Gamma glutamyl diaminopropane + H+ + Phosphate in the cytosol. Gamma glutamyl diaminopropane synthase, encoded by PP_2178 or PP_3148 or PP_4399 or PP_4547 or PP_5183 or PP_5184 or PP_5299.
- Gamma glutamyl diaminopropane + H2O + O2 -> Gamma glutamyl beta Aminopropion aldehyde + Hydrogen peroxide + Ammonium in the cytosol. Gamma glutamyl diaminopropane oxidase, encoded by PP_4548.
- Gamma glutamyl beta Aminopropion aldehyde + H2O + NAD+ <-> Gamma glutamyl gamma beta Aminopropionate + 2 H+ + NADH in the cytosol. Gamma glutamyl beta aminopropionate dehydrogenase, encoded by PP_5278.
- Gamma glutamyl gamma beta Aminopropionate + H2O -> Beta-Alanine + L-Glutamate in the cytosol. Gamma glutamyl beta aminopropionic acid hydrolase, encoded by PP_1842 or PP_2179 or PP_3598 or PP_5298.
- ATP C10H12N5O13P3 + L-Glutamate + Spermidine -> ADP C10H12N5O10P2 + Gamma glutamyl spermidine + H+ + Phosphate in the cytosol. Gamma glutamyl spermidine synthase, encoded by PP_3148.
- Gamma glutamyl spermidine + H2O + O2 -> 1 3 Diaminopropane C3H12N2 + Gamma-glutamyl-gamma-butyraldehyde + Hydrogen peroxide in the cytosol. Gamma glutamyl spermidine oxidase, encoded by PP_2448 or PP_3146 or PP_4020 or PP_4548 or PP_5273.
- Gamma-glutamyl-gamma-butyraldehyde + H2O + NAD+ <-> Gamma-glutamyl-gamma aminobutyric acid + 2 H+ + NADH in the cytosol. Gamma glutamyl gamma aminobutyric acid dehydrogenase, encoded by PP_5278.